Cell wall biosynthesis in Streptococcus infantarius subsp. infantarius
Subsystem of Streptococcus infantarius subsp. infantarius ATCC BAA-102 (cgj-tang/MAMBO_MCMC_run), a genome-scale metabolic model of Streptococcus infantarius subsp. infantarius. It holds 32 reactions and 11 genes.
The model file names no subsystems; reactions are grouped by the subsystem or pathway that their identifiers have in BiGG, VMH, KEGG or MetaCyc, so a group may be only a fragment of its pathway.

reaction | equation | compartment | EC | gene rule | PMID
D-alanine-polyphosphoribitol ligase | 45 D-alanine + 45 ATP + Prenol-45n teichoic acid -> 45 AMP + 45 Water + 45 Diphosphate + Prenol-45n teichoic acid-alanine substituted | cytosol | - | 0000000.0.peg.26 and 0000000.0.peg.27 and 0000000.0.peg.28 and 0000000.0.peg.29 | -
Hexadecanoyl(palmitoyl)-glycerol-3-phosphate O-acyltransferase | Glycerol 3-phosphate + fa6coa,Iso-C16:0 CoA Isohexadecanoyl-CoA <-> 1-hexadecanoyl-sn-glycerol 3-phosphate + Coenzyme A | cytosol | - | 0000000.0.peg.327 and 0000000.0.peg.937 | -
Peptidoglycan subunit synthesis | Peptidoglycan polymer (n-1 subunits) + proton + Undecaprenyl-diphospho-N-acetylmuramoyl-(N-acetylglucosamine)-L-ala-D-glu-meso-2,6-diaminopimeloyl-D-ala-D-ala -> Peptidoglycan polymer (n subunits) + carbon dioxide + Undecaprenyl diphosphate | cytosol | - | 0000000.0.peg.198 or 0000000.0.peg.700 or 0000000.0.peg.735 | -
Polyglycerol-phosphate alpha-glucosyltransferase | Prenol-45n teichoic acid + 45 UDPglucose <-> 45 proton + Prenol-45n teichoic acid-glucose substituted + 45 UDP | cytosol | - | 0000000.0.peg.1360 | -
Tetradecanoyl-CoA(myristoyl)-glycerol-3-phosphate O-acyltransferase | Glycerol 3-phosphate + Tetradecanoyl-CoA (n-C14:0CoA) <-> 1-tetradecanoyl-sn-glycerol 3-phosphate + Coenzyme A | cytosol | - | 0000000.0.peg.327 and 0000000.0.peg.937 | -
Myristoyl-lipoteichoic acid synthesis n=24 linked glucose substituted | Myristoyllipoteichoic acid (n=24), linked, unsubstituted + 24 UDPglucose <-> 24 proton + Myristoyllipoteichoic acid (n=24), linked, glucose substituted + 24 UDP | cytosol | - | 0000000.0.peg.1360 | -
Palmitoyl-lipoteichoic acid synthesis n=24 linked glucose substituted | Palmitoyllipoteichoic acid (n=24), linked, unsubstituted + 24 UDPglucose <-> 24 proton + Palmitoyllipoteichoic acid (n=24), linked, glucose substituted + 24 UDP | cytosol | - | 0000000.0.peg.1360 | -
Stearoyl-lipoteichoic acsd synthesis n=24 linked glucose substituted | Stearoyllipoteichoic acid (n=24), linked, unsubstituted + 24 UDPglucose <-> 24 proton + Stearoyllipoteichoic acid (n=24), linked, glucose substituted + 24 UDP | cytosol | - | 0000000.0.peg.1360 | -
Anteisopentadecanoyl-lipoteichoic acid synthesis n=24 linked glucose substituted | Anteisopentadecanoyllipoteichoic acid (n=24), linked, unsubstituted + 24 UDPglucose <-> Anteisopentadecanoyllipoteichoic acid (n=24), linked, glucose substituted + 24 proton + 24 UDP | cytosol | - | 0000000.0.peg.1360 | -
Anteisoheptadecanoyl-lipoteichoic acid synthesis n=24 linked glucose substituted | Anteisoheptadecanoyllipoteichoic acid (n=24), linked, unsubstituted + 24 UDPglucose <-> Anteisoheptadecanoyllipoteichoic acid (n=24), linked, glucose substituted + 24 proton + 24 UDP | cytosol | - | 0000000.0.peg.1360 | -
Isotetradecanoyl-lipoteichoic acid synthesis n=24 linked glucose substituted | Isotetradecanoyllipoteichoic acid (n=24), linked, unsubstituted + 24 UDPglucose <-> 24 proton + Isotetradecanoyllipoteichoic acid (n=24), linked, glucose substituted + 24 UDP | cytosol | - | 0000000.0.peg.1360 | -
Isopentadecanoyl-lipoteichoic acid synthesis n=24 linked glucose substituted | Isopentadecanoyllipoteichoic acid (n=24), linked, unsubstituted + 24 UDPglucose <-> 24 proton + Isopentadecanoyllipoteichoic acid (n=24), linked, glucose substituted + 24 UDP | cytosol | - | 0000000.0.peg.1360 | -
Isohexadecanoyl-lipoteichoic acid synthesis n=24 linked glucose substituted | Isohexadecanoyllipoteichoic acid (n=24), linked, unsubstituted + 24 UDPglucose <-> 24 proton + Isohexadecanoyllipoteichoic acid (n=24), linked, glucose substituted + 24 UDP | cytosol | - | 0000000.0.peg.1360 | -
Isoheptadecanoyl-lipoteichoic acid synthesis n=24 linked glucose substituted | Isoheptadecanoyllipoteichoic acid (n=24), linked, unsubstituted + 24 UDPglucose <-> 24 proton + Isoheptadecanoyllipoteichoic acid (n=24), linked, glucose substituted + 24 UDP | cytosol | - | 0000000.0.peg.1360 | -
Myristoyl-lipoteichoic acid synthesis n=24 unlinked D-alanine substituted | 24 D-alanine + 24 ATP + Myristoyllipoteichoic acid (n=24), linked, unsubstituted -> 24 AMP + 24 Water + Myristoyllipoteichoic acid (n=24), linked, D-alanine substituted + 24 Diphosphate | cytosol | - | 0000000.0.peg.26 | -
Palmitoyl-lipoteichoic acid synthesis n=24 unlinked D-alanine substituted | 24 D-alanine + 24 ATP + Palmitoyllipoteichoic acid (n=24), linked, unsubstituted -> 24 AMP + 24 Water + Palmitoyllipoteichoic acid (n=24), linked, D-alanine substituted + 24 Diphosphate | cytosol | - | 0000000.0.peg.26 | -
Stearoyl-lipoteichoic acid synthesis n=24 unlinked D-alanine substituted | 24 D-alanine + 24 ATP + Stearoyllipoteichoic acid (n=24), linked, unsubstituted -> 24 AMP + 24 Water + 24 Diphosphate + Stearoyllipoteichoic acid (n=24), linked, D-alanine substituted | cytosol | - | 0000000.0.peg.26 | -
Anteisopentadecanoyl-lipoteichoic acid synthesis n=24 unlinked D-alanine substituted | Anteisopentadecanoyllipoteichoic acid (n=24), linked, unsubstituted + 24 D-alanine + 24 ATP -> Anteisopentadecanoyllipoteichoic acid (n=24), linked, D-alanine substituted + 24 AMP + 24 Water + 24 Diphosphate | cytosol | - | 0000000.0.peg.26 | -
Anteisoheptadecanoyl-lipoteichoic acid synthesis n=24 unlinked D-alanine substituted | Anteisoheptadecanoyllipoteichoic acid (n=24), linked, unsubstituted + 24 D-alanine + 24 ATP -> Anteisoheptadecanoyllipoteichoic acid (n=24), linked, D-alanine substituted + 24 AMP + 24 Water + 24 Diphosphate | cytosol | - | 0000000.0.peg.26 | -
Isotetradecanoyl-lipoteichoic acid synthesis n=24 unlinked D-alanine substituted | 24 D-alanine + 24 ATP + Isotetradecanoyllipoteichoic acid (n=24), linked, unsubstituted -> 24 AMP + 24 Water + Isotetradecanoyllipoteichoic acid (n=24), linked, D-alanine substituted + 24 Diphosphate | cytosol | - | 0000000.0.peg.26 | -
Isopentadecanoyl-lipoteichoic acid synthesis n=24 unlinked D-alanine substituted | 24 D-alanine + 24 ATP + Isopentadecanoyllipoteichoic acid (n=24), linked, unsubstituted -> 24 AMP + 24 Water + Isopentadecanoyllipoteichoic acid (n=24), linked, D-alanine substituted + 24 Diphosphate | cytosol | - | 0000000.0.peg.26 | -
Isohexadecanoyl-lipoteichoic acid synthesis n=24 unlinked D-alanine substituted | 24 D-alanine + 24 ATP + Isohexadecanoyllipoteichoic acid (n=24), linked, unsubstituted -> 24 AMP + 24 Water + Isohexadecanoyllipoteichoic acid (n=24), linked, D-alanine substituted + 24 Diphosphate | cytosol | - | 0000000.0.peg.26 | -
Isoheptadecanoyl-lipoteichoic acid synthesis n=24 unlinked D-alanine substituted | 24 D-alanine + 24 ATP + Isoheptadecanoyllipoteichoic acid (n=24), linked, unsubstituted -> 24 AMP + 24 Water + Isoheptadecanoyllipoteichoic acid (n=24), linked, D-alanine substituted + 24 Diphosphate | cytosol | - | 0000000.0.peg.26 | -
myristoyl-lipoteichoic acid synthesis (n=24), linked, N-acetylglucosamine substituted | Myristoyllipoteichoic acid (n=24), linked, unsubstituted + 24 UDP-N-acetyl-alpha-D-glucosamine(2-) <-> 24 proton + Myristoyllipoteichoic acid (n=24), linked, N-acetyl-D-glucosamine + 24 UDP | cytosol | 2.7.8.- | 0000000.0.peg.15 | -
palmitoyl-lipoteichoic acid synthesis (n=24), linked, N-acetylglucosamine substituted | Palmitoyllipoteichoic acid (n=24), linked, unsubstituted + 24 UDP-N-acetyl-alpha-D-glucosamine(2-) <-> 24 proton + Palmitoyllipoteichoic acid (n=24), linked, N-acetyl-D-glucosamine + 24 UDP | cytosol | 2.7.8.- | 0000000.0.peg.15 | -
stearoyl-lipoteichoic acid synthesis (n=24), linked, N-acetylglucosamine substituted | Stearoyllipoteichoic acid (n=24), linked, unsubstituted + 24 UDP-N-acetyl-alpha-D-glucosamine(2-) <-> 24 proton + Stearoyllipoteichoic acid (n=24), linked, N-acetyl-D-glucosamine + 24 UDP | cytosol | 2.7.8.- | 0000000.0.peg.15 | -
anteisopentadecanoyl-lipoteichoic acid synthesis (n=24), linked, N-acetylglucosamine substituted | Anteisopentadecanoyllipoteichoic acid (n=24), linked, unsubstituted + 24 UDP-N-acetyl-alpha-D-glucosamine(2-) <-> Anteisopentadecanoyllipoteichoic acid (n=24), linked, N-acetyl-D-glucosamine + 24 proton + 24 UDP | cytosol | 2.7.8.- | 0000000.0.peg.15 | -
anteisoheptadecanoyl-lipoteichoic acid synthesis (n=24), linked, N-acetylglucosamine substituted | Anteisoheptadecanoyllipoteichoic acid (n=24), linked, unsubstituted + 24 UDP-N-acetyl-alpha-D-glucosamine(2-) <-> Anteisoheptadecanoyllipoteichoic acid (n=24), linked, N-acetyl-D-glucosamine + 24 proton + 24 UDP | cytosol | 2.7.8.- | 0000000.0.peg.15 | -
isotetradecanoyl-lipoteichoic acid synthesis (n=24), linked, N-acetylglucosamine substituted | Isotetradecanoyllipoteichoic acid (n=24), linked, unsubstituted + 24 UDP-N-acetyl-alpha-D-glucosamine(2-) <-> 24 proton + Isotetradecanoyllipoteichoic acid (n=24), linked, N-acetyl-D-glucosamine + 24 UDP | cytosol | 2.7.8.- | 0000000.0.peg.15 | -
isopentadecanoyl-lipoteichoic acid synthesis (n=24), linked, N-acetylglucosamine substituted | Isopentadecanoyllipoteichoic acid (n=24), linked, unsubstituted + 24 UDP-N-acetyl-alpha-D-glucosamine(2-) <-> 24 proton + Isopentadecanoyllipoteichoic acid (n=24), linked, N-acetyl-D-glucosamine + 24 UDP | cytosol | 2.7.8.- | 0000000.0.peg.15 | -
isohexadecanoyl-lipoteichoic acid synthesis (n=24), linked, N-acetylglucosamine substituted | Isohexadecanoyllipoteichoic acid (n=24), linked, unsubstituted + 24 UDP-N-acetyl-alpha-D-glucosamine(2-) <-> 24 proton + Isohexadecanoyllipoteichoic acid (n=24), linked, N-acetyl-D-glucosamine + 24 UDP | cytosol | 2.7.8.- | 0000000.0.peg.15 | -
isoheptadecanoyl-lipoteichoic acid synthesis (n=24), linked, N-acetylglucosamine substituted | Isoheptadecanoyllipoteichoic acid (n=24), linked, unsubstituted + 24 UDP-N-acetyl-alpha-D-glucosamine(2-) <-> 24 proton + Isoheptadecanoyllipoteichoic acid (n=24), linked, N-acetyl-D-glucosamine + 24 UDP | cytosol | 2.7.8.- | 0000000.0.peg.15 | -